One subsystem of AGORA2 Streptococcus agalactiae LMG 15089, a genome-scale metabolic model of Streptococcus agalactiae LMG 15089, version 2.01: 5 reactions and 6 genes.

reaction | equation | compartment | EC | gene rule | PMID
Alanyl Aminopeptidase (Cys-Gly) | L-cysteinylglycine + Water → L-cysteine + Glycine | cytosol | 3.4.11.1, 3.4.11.2, 3.4.11.23, 3.4.13.-, 3.4.13.18 | (QOR44_RS04050 or SAG0085_RS113705) or SAG0085_RS112535 | -
Gamma-Glutamylcysteine Synthetase | ATP + L-cysteine + L-glutamate → ADP + gamma-L-Glutamyl-L-cysteine + proton + hydrogenphosphate | cytosol | 6.3.2.2 | SAG0085_RS114260 | -
Glutathione Synthetase | ATP + gamma-L-Glutamyl-L-cysteine + Glycine → ADP + Reduced glutathione + proton + hydrogenphosphate | cytosol | 6.3.2.3 | SAG0085_RS114260 | -
glutathione disulfide reductase | 2 Reduced glutathione + Nicotinamide adenine dinucleotide phosphate ⇌ Oxidized glutathione + proton + Nicotinamide adenine dinucleotide phosphate - reduced | cytosol | 1.8.1.7 | SAG0085_RS120410 | -
trypanothione:hydroperoxide oxidoreductase | N1,N8-Bis(glutathionyl)spermidine + Hydroperoxide ⇌ Water + ROH + Trypanothione disulfide | cytosol | - | WP_000060540.1 | -

Genes: QOR44_RS04050, SAG0085_RS113705, SAG0085_RS112535, SAG0085_RS114260, SAG0085_RS120410, WP_000060540.1

Subsystem: Glutathione metabolism